One subsystem of mCADRE_iMiceBrain (BaloniLab/iMiceBrain), a genome-scale metabolic model of Mus musculus: 4 reactions and 14 genes.

reaction | equation | compartment | EC | gene rule | PMID
NAD kinase | ATP + NAD+ → ADP + H+ + NADP+ | cytoplasm | 2.7.1.23 | Nadk | -
NADP phosphatase | H2O + NADP+ → Orthophosphate + NAD+ | cytoplasm | 3.1.3.-, 3.1.3.1, 3.1.3.2 | Acp3 or Acp5 or Acp4 or Acp1 or Pxylp1 or Acp6 or Acp7 | -
Nicotinate D-ribonucleotide synthase (ATP) | ATP + Nicotinate D-Ribonucleoside → ADP + H+ + Nicotinate D-Ribonucleotide | cytoplasm | 2.7.1.173 | - | -
5'-nucleotidase | H2O + Nicotinate D-Ribonucleotide → Orthophosphate + Nicotinate D-Ribonucleoside | cytoplasm | 3.1.3.-, 3.1.3.5 | Nt5c2 or Nt5c or Nt5c1b or Nt5c1a or Nt5c3 or Nt5e | -

Genes: Nadk, Nt5c2, Nt5c, Nt5c1b, Nt5c1a, Nt5c3, Nt5e, Acp3, Acp5, Acp4, Acp1, Pxylp1, Acp6, Acp7

Subsystem: NAD metabolism